Cardiolipin Biosynthesis CL(16:0/20:4(5Z,8Z,11Z,14Z)/20:2(11Z,14Z)/16:1(9Z)) (SMP0281801)

Organism: Mus musculus
Category: Metabolite Pathway / Metabolic

Description:
Cardiolipin (CL) is an important component of the inner mitochondrial membrane where it constitutes about 20% of the total lipid composition. It is essential for the optimal function of numerous enzymes that are involved in mitochondrial energy metabolism (Wikipedia). Cardiolipin biosynthesis occurs mainly in the mitochondria, but there also exists an alternative synthesis route for CDP-diacylglycerol that takes place in the endoplasmic reticulum. This second route may supplement this pathway. All membrane-localized enzymes are coloured dark green in the image. First, dihydroxyacetone phosphate (or glycerone phosphate) from glycolysis is used by the cytosolic enzyme glycerol-3-phosphate dehydrogenase [NAD(+)] to synthesize sn-glycerol 3-phosphate. Second, the mitochondrial outer membrane enzyme glycerol-3-phosphate acyltransferase esterifies an acyl-group to the sn-1 position of sn-glycerol 3-phosphate to form 1-acyl-sn-glycerol 3-phosphate (lysophosphatidic acid or LPA). Third, the enzyme 1-acyl-sn-glycerol-3-phosphate acyltransferase converts LPA into phosphatidic acid (PA or 1,2-diacyl-sn-glycerol 3-phosphate) by esterifying an acyl-group to the sn-2 position of the glycerol backbone. PA is then transferred to the inner mitochondrial membrane to continue cardiolipin synthesis. Fourth, magnesium-dependent phosphatidate cytidylyltransferase catalyzes the conversion of PA into CDP-diacylglycerol. Fifth, CDP-diacylglycerol--glycerol-3-phosphate 3-phosphatidyltransferase synthesizes phosphatidylglycerophosphate (PGP). Sixth, phosphatidylglycerophosphatase and protein-tyrosine phosphatase dephosphorylates PGP to form phosphatidylglycerol (PG). Last, cardiolipin synthase catalyzes the synthesis of cardiolipin by transferring a phosphatidyl group from a second CDP-diacylglycerol to PG. It requires a divalent metal cation cofactor.

Reactions among these elements:
1. Dihydroxyacetone phosphate + NADH => Glycerol 3-phosphate + NAD; catalysed by Glycerol-3-phosphate dehydrogenase [NAD(+)], cytoplasmic (Gpd1)
2. LysoPA(16:0/0:0) + Arachidonyl-CoA => PA(16:0/20:4(5Z,8Z,11Z,14Z)) + Coenzyme A; catalysed by 1-Acyl-sn-glycerol-3-phosphate acyltransferase epsilon (Agpat5)
3. Cytidine triphosphate + PA(16:0/20:4(5Z,8Z,11Z,14Z)) => Pyrophosphate + CDP-DG(16:0/20:4(5Z,8Z,11Z,14Z)); catalysed by Phosphatidate cytidylyltransferase 2 (Cds2)
4. CDP-DG(16:0/20:4(5Z,8Z,11Z,14Z)) + Glycerol 3-phosphate => PGP(16:0/20:4(5Z,8Z,11Z,14Z)) + Cytidine monophosphate; catalysed by CDP-diacylglycerol--glycerol-3-phosphate 3-phosphatidyltransferase, mitochondrial (Pgs1)

Proteins:
Glycerol-3-phosphate dehydrogenase [NAD(+)], cytoplasmic (Gpd1, P13707); Glycerol-3-phosphate dehydrogenase [NAD(+)], cytoplasmic (Gpd1, Q5DTS5); 1-Acyl-sn-glycerol-3-phosphate acyltransferase epsilon (Agpat5, Q9D1E8); 1-acyl-sn-glycerol-3-phosphate acyltransferase epsilon (Agpat5, Q8CGN6); Phosphatidate cytidylyltransferase 2 (Cds2, Q99L43); Phosphatidate cytidylyltransferase 2 (Cds2, Q6NSU1); CDP-diacylglycerol--glycerol-3-phosphate 3-phosphatidyltransferase, mitochondrial (Pgs1, Q8BHF7); CDP-diacylglycerol--glycerol-3-phosphate 3-phosphatidyltransferase, mitochondrial (Pgs1, Q8R4R7); Phosphatidylglycerophosphatase and protein-tyrosine phosphatase 1 (Ptpmt1, Q66GT5); Phosphatidylglycerophosphatase and protein-tyrosine phosphatase 1 (Ptpmt1, Q9D622); Glycerol-3-phosphate acyltransferase; Cardiolipin synthase

Genes in the diagram:
Gpam, Crls1

Metabolites:
Arachidonyl-CoA; CDP-DG(16:0/20:4(5Z,8Z,11Z,14Z)); Coenzyme A; Cytidine monophosphate; Cytidine triphosphate; Dihydroxyacetone phosphate; Glycerol 3-phosphate; Hydrogen Ion; LysoPA(16:0/0:0); NAD; NADH; PA(16:0/20:4(5Z,8Z,11Z,14Z)); PG(16:0/16:0); PGP(16:0/20:4(5Z,8Z,11Z,14Z)); Phosphate; Pyrophosphate; Water

References:
PMID 3027100, PMID 3755721, PMID 3015943, PMID 1721057, PMID 16682971, PMID 16141072